TBepimetabat2973Balanced (celawson87/reverseEcology): pyrimidine conversions
Organism: an organism or community that the file does not name
4 reactions and 4 genes.

1. UTP:ammonia ligase(ADP-forming) (rxn00410), EC 6.3.4.2
   ATP + NH3 + UTP <-> 2 H+ + Phosphate + ADP + CTP  (cytoplasm)
   Genes: kb|g.236053.CDS.969

2. ATP:dTMP phosphotransferase (rxn01513), EC 2.7.4.12, 2.7.4.9
   ATP + dTMP <-> ADP + dTDP  (cytoplasm)
   Genes: kb|g.236053.CDS.840 or kb|g.236053.CDS.616

3. UTP:ammonia ligase(ADP-forming) (rxn00412), EC 6.3.4.2
   H2O + ATP + UTP + L-Glutamine -> 2 H+ + Phosphate + ADP + CTP + L-Glutamate  (cytoplasm)
   Genes: kb|g.236053.CDS.969

4. deoxyuridine:orthophosphate 2-deoxy-D-ribosyltransferase (rxn01799), EC 2.4.2.1, 2.4.2.4, 2.4.2.23, 2.4.2.2
   H+ + Phosphate + Deoxyuridine <-> deoxyribose-1-phosphate + Uracil  (cytoplasm)
   Genes: kb|g.236053.CDS.758